De Novo Triacylglycerol Biosynthesis TG(16:0/20:5(5Z,8Z,11Z,14Z,17Z)/18:0) (SMP0152104)

Organism: Bos taurus
Category: Metabolite Pathway / Metabolic
Propagated by homology from SMP0018171

Reactions among these elements
1. Dihydroxyacetone phosphate + NADH => Glycerol 3-phosphate + NAD; enzyme: Glycerol-3-phosphate dehydrogenase [NAD(+)], cytoplasmic (GPD1)
2. LysoPA(16:0/0:0) + Eicosapentaenoyl-CoA => Coenzyme A + PA(16:0/20:5(5Z,8Z,11Z,14Z,17Z)); enzyme: 1-Acyl-sn-glycerol-3-phosphate acyltransferase (AGPAT1)
3. PA(16:0/20:5(5Z,8Z,11Z,14Z,17Z)) + Water => DG(16:0/20:5(5Z,8Z,11Z,14Z,17Z)/0:0) + Phosphate; enzyme: Phosphatidate phosphatase
4. DG(16:0/20:5(5Z,8Z,11Z,14Z,17Z)/0:0) + Stearoyl-CoA => TG(16:0/20:5(5Z,8Z,11Z,14Z,17Z)/18:0) + Coenzyme A; enzyme: Diacylglycerol O-acyltransferase

Proteins
Glycerol-3-phosphate dehydrogenase [NAD(+)], cytoplasmic (GPD1, Q5EA88)

Metabolites
Coenzyme A; DG(16:0/20:5(5Z,8Z,11Z,14Z,17Z)/0:0); Dihydroxyacetone phosphate; Eicosapentaenoyl-CoA; Glycerol 3-phosphate; Hydrogen Ion; LysoPA(16:0/0:0); NAD; NADH; PA(16:0/20:5(5Z,8Z,11Z,14Z,17Z)); Phosphate; Stearoyl-CoA; TG(16:0/20:5(5Z,8Z,11Z,14Z,17Z)/18:0); Water

Summary
A triglyceride (TG, triacylglycerol, TAG, or triacylglyceride) is an ester derived from glycerol and three fatty acids. Triglycerides are the main constituents of body fat in humans and other animals, as well as vegetable fat. They are also present in the blood to enable the bidirectional transference of adipose fat and blood glucose from the liver, and are a major component of human skin oils. (Wikipedia) De novo biosynthesis of triglycerides is also known as the phosphatidic acid pathway, and it is mainly associated with the liver and adipose tissue. All membrane-localized enzymes are coloured dark green in the image. First, dihydroxyacetone phosphate (or glycerone phosphate) from glycolysis is used by the cytosolic enzyme glycerol-3-phosphate dehydrogenase [NAD(+)] to synthesize sn-glycerol 3-phosphate. Second, the mitochondrial outer membrane enzyme glycerol-3-phosphate acyltransferase esterifies an acyl-group to the sn-1 position of sn-glycerol 3-phosphate to form 1-acyl-sn-glycerol 3-phosphate (lysophosphatidic acid or LPA). The next three steps are localized to the endoplasmic reticulum membrane. The enzyme 1-acyl-sn-glycerol-3-phosphate acyltransferase converts LPA into phosphatidic acid (1,2-diacyl-sn-glycerol 3-phosphate) by esterifying an acyl-group to the sn-2 position of the glycerol backbone. Next, magnesium-dependent phosphatidate phosphatase catalyzes the conversion of phosphatidic acid into diacylglycerol. Last, the enzyme diacylglycerol O-acyltransferase synthesizes triacylglycerol from diacylglycerol and a fatty acyl-CoA.

References
PMID 16305752, PMID 16276094, PMID 11860120, PMID 19393038, PMID 11827942, PMID 12077321